One subsystem of 948102.3 (emmamglass/ProbioticsAndWomensHealth), a genome-scale metabolic model of Mycobacteroides franklinii: 5 reactions and 3 genes.
The model file names no subsystems; reactions are grouped by the subsystem or pathway that their identifiers have in BiGG, VMH, KEGG or MetaCyc, so a group may be only a fragment of its pathway.
Gene identifiers with a prefix, such as ngv:CDO52_02225, appear to be sequence matches in KEGG and can belong to other species.

- Coumermic acid + 2 dTDP-5-dimethyl-L-lyxose + 2 S-Adenosyl-L-methionine ⇌ Coumermycin D + 2 S-Adenosyl-homocysteine + 2 H+ + 2 dTDP in the cytosol. rxn04584, encoded by ngv:CDO52_02225 or ag:AAG29794.
- Novclobiocin 105 + S-Adenosyl-L-methionine ⇌ Novclobiocin 104 + S-Adenosyl-homocysteine + H+ in the cytosol. rxn04590, encoded by ngv:CDO52_02225 or ag:AAG29794.
- Desmethyldescarbamoylnovobiocin + S-Adenosyl-L-methionine ⇌ Descarbamoylnovobiocin + S-Adenosyl-homocysteine + H+ in the cytosol. rxn04587 (EC 2.1.1.285), encoded by ngv:CDO52_02225 or ag:AAG29794.
- 3-Dimethylallyl-4-hydroxyphenylpyruvate + O2 → 3-Dimethylallyl-4-hydroxymandelic acid + CO2 in the cytosol. rxn04579 (EC 1.13.11.83), encoded by ngv:CDO52_02235.
- O2 + 3-Dimethylallyl-4-hydroxymandelic acid → 3-Dimethylallyl-4-hydroxybenzoate + H2O + CO2 in the cytosol. rxn07160 (EC 1.13.12.23), encoded by ngv:CDO52_02235.

Subsystem: Novobiocin biosynthesis